Terpenoid backbone biosynthesis in Methylocystis parvus
Subsystem of iMJC1_nov23 (hanepira/GSMM_iMJC1), a genome-scale metabolic model of Methylocystis parvus. It holds 13 reactions and 5 genes.
The model file names no subsystems; reactions are grouped by the subsystem or pathway that their identifiers have in BiGG, VMH, KEGG or MetaCyc, so a group may be only a fragment of its pathway.

1. dimethyallyl diphosphate:NADP+ oxidoreductase, EC 1.17.1.2
   NADPH + H+ + 1-Hydroxy-2-methyl-2-butenyl 4-diphosphate => H2O + NADP + DMAPP  (cytosol_0)

2. Dimethylallyl-diphosphate:isopentenyl-diphosphate, EC 2.5.1.1
   Isopentenyldiphosphate + DMAPP => PPi + H+ + Geranyldiphosphate  (cytosol_0)

3. Geranyl-diphosphate:isopentenyl-diphosphate geranyltrans-transferase, EC 2.5.1.10
   Isopentenyldiphosphate + Geranyldiphosphate => PPi + H+ + Farnesyldiphosphate  (cytosol_0)

4. trans trans Farnesyl diphosphate isopentenyl diphosphate farnesyltranstransferase, EC 2.5.1.29
   Isopentenyldiphosphate + Farnesyldiphosphate => PPi + H+ + Geranylgeranyl diphosphate  (cytosol_0)
   Genes: OGR47_04035 or OGR47_04035

5. Undecaprenyl diphosphate synthase, EC 2.5.1.31
   8 Isopentenyldiphosphate + Farnesyldiphosphate <=> 8 PPi + 8 H+ + Bactoprenyl diphosphate  (cytosol_0)

6. 2E 6E farnesyl diphosphate isopentenyl diphosphate farnesyltranstransferase adding 3 isopentenyl units, EC 2.5.1.83
   3 Isopentenyldiphosphate + Farnesyldiphosphate => 3 PPi + 3 H+ + all-trans-Hexaprenyl diphosphate  (cytosol_0)

7. 1-Deoxy-D-xylulose-5-phosphate isomeroreductase, EC 1.1.1.267
   NADP + 2-C-methyl-D-erythritol4-phosphate <=> NADPH + H+ + 1-deoxy-D-xylulose5-phosphate  (cytosol_0)
   Genes: OGR47_12735

8. 1-hydroxy-2-methyl-2-(E)-butenyl 4-diphosphate reductase (dmpp), EC 1.17.1.2
   NADH + H+ + 1-Hydroxy-2-methyl-2-butenyl 4-diphosphate => H2O + NAD + DMAPP  (cytosol_0)

9. ATP:(R)-mevalonate 5-phosphotransferase, EC 2.7.1.36
   ATP + Mevalonic acid <=> ADP + H+ + 5-phosphomevalonate  (cytosol_0)
   Genes: OGR47_18210

10. CTP: 2-C-Methyl-D-erythritol 4-phosphate cytidylyltransferase, EC 2.7.7.60
   CTP + 2-C-methyl-D-erythritol4-phosphate <=> PPi + 4--cytidine5-diphospho-2-C-methyl-D-erythritol  (cytosol_0)
   Genes: OGR47_09775

11. ATP 4 Cytidine 5 diphospho 2 C methyl D erythritol 2 phosphotransferase, EC 2.7.1.148
   ATP + 4--cytidine5-diphospho-2-C-methyl-D-erythritol <=> ADP + H+ + 2-phospho-4--cytidine5-diphospho-2-C-methyl-D-erythritol  (cytosol_0)
   Genes: OGR47_07995

12. 2 Phospho 4 cytidine 5 diphospho 2 C methyl D erythritol CMP lyase cyclizing, EC 4.6.1.12
   2-phospho-4--cytidine5-diphospho-2-C-methyl-D-erythritol <=> CMP + 2-C-methyl-D-erythritol2-4-cyclodiphosphate  (cytosol_0)
   Genes: OGR47_09775

13. isopentenyl-diphosphate:NAD(P)+ oxidoreductase, EC 1.17.1.2
   NADPH + H+ + 1-Hydroxy-2-methyl-2-butenyl 4-diphosphate => H2O + NADP + Isopentenyldiphosphate  (cytosol_0)

Genes: OGR47_04035, OGR47_12735, OGR47_09775, OGR47_07995, OGR47_18210